# Fatty acid biosynthesis - Mycobacterium tuberculosis 7199-99
KEGG pathway mtub00061
Organism: Mycobacterium tuberculosis 7199-99 (Prokaryotes > Bacteria > Actinomycetota > Mycobacterium)
Derived from the reference map by orthology, which does not show that the pathway is active here.
Only part of this genome's gene assignments is listed here.
Class: Metabolism > Lipid metabolism

[Reactions]
* Acetoacetyl-[acp] <=> (3R)-3-Hydroxybutanoyl-[acyl-carrier protein]. (3R)-3-Hydroxybutanoyl-[acyl-carrier protein] + NADP+ <=> Acetoacetyl-[acp] + NADPH + H+ (R04533, EC 1.1.1.100). Catalysed by 3-oxoacyl-[acyl-carrier protein] reductase: MT7199_0247, MT7199_1382, MT7199_3621.
* 3-Oxohexanoyl-[acp] <=> (3R)-3-Hydroxyhexanoyl-[acyl-carrier protein]. (3R)-3-Hydroxyhexanoyl-[acyl-carrier protein] + NADP+ <=> 3-Oxohexanoyl-[acp] + NADPH + H+ (R04953, EC 1.1.1.100). Catalysed by 3-oxoacyl-[acyl-carrier protein] reductase: MT7199_0247, MT7199_1382, MT7199_3621.
* 3-Oxooctanoyl-[acp] <=> (3R)-3-Hydroxyoctanoyl-[acyl-carrier protein]. (3R)-3-Hydroxyoctanoyl-[acyl-carrier protein] + NADP+ <=> 3-Oxooctanoyl-[acp] + NADPH + H+ (R04536, EC 1.1.1.100). Catalysed by 3-oxoacyl-[acyl-carrier protein] reductase: MT7199_0247, MT7199_1382, MT7199_3621.
* 3-Oxodecanoyl-[acp] <=> (3R)-3-Hydroxydecanoyl-[acyl-carrier protein]. (3R)-3-Hydroxydecanoyl-[acyl-carrier protein] + NADP+ <=> 3-Oxodecanoyl-[acp] + NADPH (R04534, EC 1.1.1.100). Catalysed by 3-oxoacyl-[acyl-carrier protein] reductase: MT7199_0247, MT7199_1382, MT7199_3621.
* 3-Oxododecanoyl-[acp] <=> (3R)-3-Hydroxydodecanoyl-[acyl-carrier protein]. (3R)-3-Hydroxydodecanoyl-[acyl-carrier protein] + NADP+ <=> 3-Oxododecanoyl-[acp] + NADPH + H+ (R04964, EC 1.1.1.100). Catalysed by 3-oxoacyl-[acyl-carrier protein] reductase: MT7199_0247, MT7199_1382, MT7199_3621.
* 3-Oxotetradecanoyl-[acp] <=> (3R)-3-Hydroxytetradecanoyl-[acyl-carrier protein]. (3R)-3-Hydroxytetradecanoyl-[acyl-carrier protein] + NADP+ <=> 3-Oxotetradecanoyl-[acp] + NADPH + H+ (R04566, EC 1.1.1.100). Catalysed by 3-oxoacyl-[acyl-carrier protein] reductase: MT7199_0247, MT7199_1382, MT7199_3621.
* 3-Oxohexadecanoyl-[acp] <=> (3R)-3-Hydroxypalmitoyl-[acyl-carrier protein]. (3R)-3-Hydroxypalmitoyl-[acyl-carrier protein] + NADP+ <=> 3-Oxohexadecanoyl-[acp] + NADPH + H+ (R04543, EC 1.1.1.100). Catalysed by 3-oxoacyl-[acyl-carrier protein] reductase: MT7199_0247, MT7199_1382, MT7199_3621.
* Acetyl-CoA <=> Malonyl-CoA. ATP + Acetyl-CoA + HCO3- <=> ADP + Orthophosphate + Malonyl-CoA (R00742, EC 6.4.1.2). Catalysed by acetyl-CoA carboxylase biotin carboxyl carrier protein: MT7199_3260; acetyl-CoA/propionyl-CoA/long-chain acyl-CoA carboxylase, biotin carboxylase, biotin carboxyl carrier protein: MT7199_3327; acetyl-CoA/propionyl-CoA carboxylase carboxyl transferase subunit: MT7199_2279.
* Malonyl-CoA => Malonyl-[acyl-carrier protein]. Malonyl-CoA + Acyl-carrier protein <=> CoA + Malonyl-[acyl-carrier protein] (R01626, EC 2.3.1.39). Catalysed by [acyl-carrier-protein] S-malonyltransferase: fabD2 (MT7199_0667), MT7199_2275.
* Hexadecanoic acid => Palmitoyl-CoA. ATP + Hexadecanoic acid + CoA <=> AMP + Palmitoyl-CoA + Diphosphate (R01280, EC 6.2.1.3). Catalysed by long-chain-fatty-acid---CoA ligase: MT7199_2217.
* 3-Oxoacyl-[acyl-carrier protein] <=> (3R)-3-Hydroxyacyl-[acyl-carrier protein]. (3R)-3-Hydroxyacyl-[acyl-carrier protein] + NADP+ <=> 3-Oxoacyl-[acyl-carrier protein] + NADPH + H+ (R02767, EC 1.1.1.100). Catalysed by 3-oxoacyl-[acyl-carrier protein] reductase: MT7199_0247, MT7199_1382, MT7199_3621.
* 3-Oxostearoyl-[acp] <=> (3R)-3-Hydroxyoctadecanoyl-[acyl-carrier protein]. 3-Oxostearoyl-[acp] + NADPH + H+ <=> (3R)-3-Hydroxyoctadecanoyl-[acyl-carrier protein] + NADP+ (R07763, EC 1.1.1.100). Catalysed by 3-oxoacyl-[acyl-carrier protein] reductase: MT7199_0247, MT7199_1382, MT7199_3621.
* Octadecanoyl-[acyl-carrier protein] => Oleoyl-[acyl-carrier protein]. Octadecanoyl-[acyl-carrier protein] + 2 Reduced ferredoxin + Oxygen + 2 H+ <=> Oleoyl-[acyl-carrier protein] + 2 Oxidized ferredoxin + 2 H2O (R03370, EC 1.14.19.2). Catalysed by acyl-[acyl-carrier protein] desaturase: MT7199_0843; acyl-[acyl-carrier protein] desaturase: MT7199_1121.
* Hexadecanoyl-[acp] => Hexadecenoyl-[acyl-carrier protein]. Hexadecanoyl-[acp] + 2 Reduced ferredoxin + Oxygen + 2 H+ <=> Hexadecenoyl-[acyl-carrier protein] + 2 Oxidized ferredoxin + 2 H2O (R08161, EC 1.14.19.2). Catalysed by acyl-[acyl-carrier protein] desaturase: MT7199_0843; acyl-[acyl-carrier protein] desaturase: MT7199_1121.
* Long-chain fatty acid => Long-chain acyl-CoA. ATP + Long-chain fatty acid + CoA <=> AMP + Diphosphate + Long-chain acyl-CoA (R00390, EC 6.2.1.3). Catalysed by long-chain-fatty-acid---CoA ligase: MT7199_2217.

[Modules complete in this genome]
* beta-Oxidation, acyl-CoA synthesis (M00086)
* Fatty acid biosynthesis, elongation (M00083)
